HMR_ecModel (SysBioChalmers/EnzymeConstrained_humanModels): Lysine metabolism
Organism: an organism or community that the file does not name
4 reactions.
The model file names no subsystems; reactions are grouped by the subsystem or pathway that their identifiers have in BiGG, VMH, KEGG or MetaCyc, so a group may be only a fragment of its pathway.

reaction | equation | compartment | EC | gene rule | PMID
HMR_6974 | lysine -> [protein]-L-lysine + H2O | cytosol | - | - | -
HMR_8017 | H2O + lysine + O2 -> 6-amino-2-oxohexanoate + H2O2 + NH3 | peroxisome | - | - | -
HMR_8018 | 6-amino-2-oxohexanoate -> delta1-piperideine-2-carboxylate + H2O | peroxisome | - | - | -
HMR_8019 | delta1-piperideine-2-carboxylate + H+ + NADH -> L-pipecolate + NAD+ | peroxisome | - | - | -